AGORA2 Escherichia coli KTE66: Cholesterol metabolism
Organism: Escherichia coli KTE66
4 reactions and 3 genes.

1. Dimethylallyltranstransferase (DMATT), EC 2.5.1.1
   Dimethylallyl diphosphate + Isopentenyl diphosphate => Geranyl diphosphate + Diphosphate  (cytosol)
   Genes: A1U5_RS04795 and unknown genes and A1U5_RS19800

2. Geranyltranstransferase (GRTT), EC 2.5.1.10
   Geranyl diphosphate + Isopentenyl diphosphate => Farnesyl diphosphate + Diphosphate  (cytosol)
   Genes: (A1U5_RS19800 and unknown gene and A1U5_RS04795 and unknown gene) or A1U5_RS19800

3. Farnesyltranstransferase (FRTT), EC 2.5.1.29
   Farnesyl diphosphate + Isopentenyl diphosphate => 2-trans,6-trans,10-trans-geranylgeranyl diphosphate(3-) + Diphosphate  (cytosol)
   Genes: A1U5_RS04795

4. Farnesyltranstransferase (Trans, Trans, Cis-Geranylgeranyl Diphosphate-Generating) (FT), EC 2.5.1.-
   Farnesyl diphosphate + Isopentenyl diphosphate => Diphosphate + trans,trans,cis-Geranylgeranyl diphosphate  (cytosol)
   Genes: A1U5_RS21045